Pathway: Protein export - Methanosarcina sp. WWM596
KEGG pathway meq03060
Organism: Methanosarcina sp. WWM596 (Prokaryotes > Archaea > Methanobacteriota > Methanosarcina)
Derived from the reference map by orthology, which does not show that the pathway is active here.
Class: Genetic Information Processing > Folding, sorting and degradation

The protein export is the active transport of proteins from the cytoplasm to the exterior of the cell, or to the periplasmic compartment in Gram-negative bacteria. The sec dependent pathway is the general protein export system that transports newly synthesized proteins into or across the cell membrane. The translocation channel is formed from a conserved trimeric membrane protein complex, called the Sec61/SecY complex. The twin-arginine translocation (Tat) pathway is another protein transport system that transports folded proteins in bacteria, archaea, and chloroplasts. Many Tat systems comprise three functionally different membrane proteins, TatA, TatB, and TatC, but TatA and TatE seem to have overlapping functions, with TatA having by far the more important role.

Genes:
- MSWHS_0709: Preprotein translocase secY subunit [K03076]
- MSWHS_3292: Protein-export membrane protein SecD [K03072]
- MSWHS_3293: Protein-export membrane protein SecF [K03074]
- MSWHS_0058: Signal recognition particle, subunit Ffh SRP54 [K03106; EC 3.6.5.4]
- MSWHS_0583: Signal recognition particle 54 kDa protein [K03110]
- MSWHS_2088: Preprotein translocase subunit SecE [K07342]
- MSWHS_0221: Signal recognition particle SEC65 subunit [K03105]
- MSWHS_3245: Twin-arginine translocation protein TatA [K03116]
- MSWHS_3246: Twin-arginine translocation protein TatA [K03116]
- MSWHS_3258: Twin-arginine translocation protein TatC [K03118]
- MSWHS_3259: Twin-arginine translocation protein TatC [K03118]
- MSWHS_0925: Signal peptidase I [K13280; EC 3.4.21.89]
- MSWHS_0927: Signal peptidase I [K13280; EC 3.4.21.89]
- MSWHS_3378: Signal peptidase I [K13280; EC 3.4.21.89]
